Folate biosynthesis in an organism or community that the file does not name
Subsystem of bin40.fa_assembly.RAST.mdl (vicru93/Community-scale-metabolic-modelling-in-AD), a genome-scale metabolic model of an organism or community that the file does not name. It holds 12 reactions and 11 genes.
The model file names no subsystems; reactions are grouped by the subsystem or pathway that their identifiers have in BiGG, VMH, KEGG or MetaCyc, so a group may be only a fragment of its pathway.

1. 2-amino-4-hydroxy-6-hydroxymethyl-7,8-dihydropteridine-diphosphate:4-aminobenzoate 2-amino-4-hydroxydihydropteridine-6-methenyltransferase, EC 2.5.1.15
   ABEE + 2-Amino-4-hydroxy-6-hydroxymethyl-7-8-dihydropteridinediphosphate → PPi + H+ + Dihydropteroate  (cytosol)
   Genes: bin40.fa_assembly.RAST.CDS.1133 and bin40.fa_assembly.RAST.CDS.1133_mRNA

2. 2-amino-4-hydroxy-6-hydroxymethyl-7,8-dihydropteridine:4-aminobenzoate 2-amino-4-hydroxydihydropteridine-6-methenyltransferase, EC 2.5.1.15
   ABEE + 6-hydroxymethyl dihydropterin ⇌ H2O + Dihydropteroate  (cytosol)
   Genes: bin40.fa_assembly.RAST.CDS.1133 and bin40.fa_assembly.RAST.CDS.1133_mRNA

3. 7,8-dihydropteroate:L-glutamate ligase (ADP-forming), EC 6.3.2.12, 6.3.2.17
   ATP + L-Glutamate + Dihydropteroate → ADP + Phosphate + H+ + Dihydrofolate  (cytosol)
   Genes: bin40.fa_assembly.RAST.CDS.1282

4. 5,6,7,8-tetrahydrobiopterin:NAD+ oxidoreductase, EC 1.5.1.34, 1.6.99.7
   NADH + H+ + Dihydrobiopterin ⇌ NAD + Tetrahydrobiopterin  (cytosol)
   Genes: bin40.fa_assembly.RAST.CDS.2982

5. 5,6,7,8-tetrahydrobiopterin:NADP+ oxidoreductase, EC 1.5.1.34
   NADPH + H+ + Dihydrobiopterin ⇌ NADP + Tetrahydrobiopterin  (cytosol)
   Genes: bin40.fa_assembly.RAST.CDS.2982

6. chorismate:L-glutamine aminotransferase, EC 2.6.1.85
   L-Glutamine + Chorismate ⇌ L-Glutamate + ADC  (cytosol)
   Genes: bin40.fa_assembly.RAST.CDS.1429

7. Tetrahydrofolate:L-glutamate gamma-ligase (ADP-forming), EC 6.3.2.17
   ATP + L-Glutamate + Tetrahydrofolate → ADP + Phosphate + H+ + THF-L-glutamate  (cytosol)
   Genes: bin40.fa_assembly.RAST.CDS.1282

8. GTP 8,9-hydrolase, EC 3.5.4.16
   H2O + GTP → Formamidopyrimidine nucleoside triphosphate  (cytosol)
   Genes: bin40.fa_assembly.RAST.CDS.2727 and bin40.fa_assembly.RAST.CDS.1969

9. formamidopyrimidine nucleoside triphosphate amidohydrolase, EC 3.5.4.16
   H2O + Formamidopyrimidine nucleoside triphosphate ⇌ Formate + H+ + 2,5-Diaminopyrimidine nucleoside triphosphate  (cytosol)
   Genes: bin40.fa_assembly.RAST.CDS.2727 and bin40.fa_assembly.RAST.CDS.1969

10. 2,5-Diaminopyrimidine nucleoside triphosphate mutase, EC 3.5.4.16
   2,5-Diaminopyrimidine nucleoside triphosphate ⇌ 2,5-Diamino-6-(5'-triphosphoryl-3',4'-trihydroxy-2'-oxopentyl)- amino-4-oxopyrimidine  (cytosol)
   Genes: bin40.fa_assembly.RAST.CDS.2727 and bin40.fa_assembly.RAST.CDS.1969

11. 2-Amino-4-hydroxy-6-(erythro-1,2,3-trihydroxypropyl) dihydropteridine triphosphate hydrolase, EC 3.5.4.16
   2,5-Diamino-6-(5'-triphosphoryl-3',4'-trihydroxy-2'-oxopentyl)- amino-4-oxopyrimidine → H2O + 7,8-Dihydroneopterin 3'-triphosphate  (cytosol)
   Genes: bin40.fa_assembly.RAST.CDS.2727 and bin40.fa_assembly.RAST.CDS.1969

12. 2-Amino-4-hydroxy-6-(erythro-1,2,3-trihydroxypropyl) dihydropteridine triphosphate phosphohydrolase (alkaline optimum), EC 3.1.3.1
   3 H2O + 7,8-Dihydroneopterin 3'-triphosphate → 3 Phosphate + 3 H+ + Dihydroneopterin  (cytosol)
   Genes: bin40.fa_assembly.RAST.CDS.703_mRNA and bin40.fa_assembly.RAST.CDS.1543_mRNA and bin40.fa_assembly.RAST.CDS.1543 and bin40.fa_assembly.RAST.CDS.703

Genes: bin40.fa_assembly.RAST.CDS.1133, bin40.fa_assembly.RAST.CDS.1133_mRNA, bin40.fa_assembly.RAST.CDS.2727, bin40.fa_assembly.RAST.CDS.1969, bin40.fa_assembly.RAST.CDS.703_mRNA, bin40.fa_assembly.RAST.CDS.1543_mRNA, bin40.fa_assembly.RAST.CDS.1543, bin40.fa_assembly.RAST.CDS.703, bin40.fa_assembly.RAST.CDS.2982, bin40.fa_assembly.RAST.CDS.1429, bin40.fa_assembly.RAST.CDS.1282